O-Antigen nucleotide sugar biosynthesis - Mycobacterium tuberculosis EAI5
KEGG pathway mtx00541
Organism: Mycobacterium tuberculosis EAI5 (Prokaryotes > Bacteria > Actinomycetota > Mycobacterium)
Genes are placed on KEGG's reference pathway by orthology. The organism may not use every step.
Class: Metabolism > Glycan biosynthesis and metabolism

## dTDP-L-Rha biosynthesis, Glc-1P => dTDP-L-Rha (module M00793, complete in this genome)
1. D-Glucose 1-phosphate => dTDP-glucose. dTTP + D-Glucose 1-phosphate <=> Diphosphate + dTDP-glucose (R02328, EC 2.7.7.24). Catalysed by glucose-1-phosphate thymidylyltransferase: M943_01755.
2. dTDP-glucose => dTDP-4-oxo-6-deoxy-D-glucose. dTDP-glucose <=> dTDP-4-oxo-6-deoxy-D-glucose + H2O (R06513, EC 4.2.1.46). Catalysed by dTDP-glucose 4,6-dehydratase: M943_19445, M943_17840.
3. dTDP-4-oxo-6-deoxy-D-glucose <=> dTDP-4-dehydro-beta-L-rhamnose (R06514, EC 5.1.3.13). Catalysed by dTDP-4-dehydrorhamnose 3,5-epimerase: M943_17845.
4. dTDP-4-dehydro-beta-L-rhamnose => dTDP-L-rhamnose. dTDP-L-rhamnose + NADP+ <=> dTDP-4-dehydro-beta-L-rhamnose + NADPH + H+ (R02777, EC 1.1.1.133). Catalysed by dTDP-4-dehydrorhamnose reductase: M943_16880.

## GDP-D-Rha biosynthesis, GDP-Man => GDP-D-Rha (module M01018, complete in this genome)
1. GDP-mannose => GDP-4-dehydro-6-deoxy-D-mannose. GDP-mannose <=> GDP-4-dehydro-6-deoxy-D-mannose + H2O (R00888, EC 4.2.1.47). Catalysed by GDPmannose 4,6-dehydratase: M943_07915.
2. GDP-4-dehydro-6-deoxy-D-mannose => GDP-6-deoxy-D-mannose. GDP-6-deoxy-D-mannose + NAD+ <=> GDP-4-dehydro-6-deoxy-D-mannose + NADH + H+ (R03397, EC 1.1.1.281). Catalysed by GDP-4-dehydro-6-deoxy-D-mannose reductase: M943_00620. Alternatively: GDP-6-deoxy-D-mannose + NADP+ <=> GDP-4-dehydro-6-deoxy-D-mannose + NADPH + H+ (R03399, EC 1.1.1.281). Catalysed by GDP-4-dehydro-6-deoxy-D-mannose reductase: M943_00620.

## Further reactions
UDP-glucose => UDP-glucuronate. UDP-glucose + H2O + 2 NAD+ <=> UDP-glucuronate + 2 NADH + 2 H+ (R00286, EC 1.1.1.22). Catalysed by UDPglucose 6-dehydrogenase: M943_01700.
dTDP-4-oxo-6-deoxy-D-glucose => dTDP-4-amino-4,6-dideoxy-D-galactose. dTDP-4-amino-4,6-dideoxy-D-galactose + 2-Oxoglutarate <=> dTDP-4-oxo-6-deoxy-D-glucose + L-Glutamate (R04438, EC 2.6.1.59). Catalysed by dTDP-4-amino-4,6-dideoxygalactose transaminase: M943_07885.
GDP-4-dehydro-6-deoxy-D-mannose => GDP-L-fucose. GDP-L-fucose + NADP+ <=> GDP-4-dehydro-6-deoxy-D-mannose + NADPH + H+ (R05692, EC 1.1.1.271). Catalysed by GDP-L-fucose synthase: M943_07920.
D-Glucose 1-phosphate <=> UDP-glucose. UTP + D-Glucose 1-phosphate <=> Diphosphate + UDP-glucose (R00289, EC 2.7.7.9). Catalysed by UTP--glucose-1-phosphate uridylyltransferase: M943_05210.
N-Acetyl-alpha-D-glucosamine 1-phosphate => UDP-N-acetyl-alpha-D-glucosamine. UTP + N-Acetyl-alpha-D-glucosamine 1-phosphate <=> Diphosphate + UDP-N-acetyl-alpha-D-glucosamine (R00416, EC 2.7.7.23). Catalysed by bifunctional UDP-N-acetylglucosamine pyrophosphorylase / glucosamine-1-phosphate N-acetyltransferase: glmU (M943_05350).

## Other genes on the map
M943_02610: hypothetical protein [K01784; EC 5.1.3.2]
M943_18665: UDP-glucose 4-epimerase [K01784; EC 5.1.3.2]
M943_17850: dTDP-glucose 4,6-dehydratase [K01784; EC 5.1.3.2]
M943_19565: UDP-galactopyranose mutase [K01854; EC 5.4.99.9]
M943_16815: mannose-6-phosphate isomerase [K01809; EC 5.3.1.8]
manB (M943_16825): phosphomannomutase [K01840; EC 5.4.2.8]
M943_17090: phosphomannomutase [K01840; EC 5.4.2.8]

## Modules complete in this genome
dTDP-L-Rha biosynthesis, Glc-1P => dTDP-L-Rha (M00793)
GDP-L-Fuc biosynthesis, GDP-Man => GDP-L-Fuc (M01016)
GDP-D-Rha biosynthesis, GDP-Man => GDP-D-Rha (M01018)
